One subsystem of Path2Models BMID000000141019, a genome-scale metabolic model of Segniliparus rotundus (strain ATCC BAA-972 / CDC 1076 / CIP 108378 / DSM 44985 / JCM 13578): 3 reactions and 3 genes.
The model assigns no subsystems; reactions are grouped by the KEGG pathway of their KEGG reaction, so a group may be only a fragment of its pathway. Arrows are two-way because the pipeline did not curate directions.

- 3-methyl-2-oxobutanoate + L-glutamate <=> L-valine zwitterion + 2-oxoglutarate in the intracellular. L-Valine:2-oxoglutarate aminotransferase (EC 2.6.1.42, 2.6.1.6), encoded by Srot_1051 or Srot_1230 or MetaCyc_GHEU_1075_MONOMER.
- 2-oxoglutarate + L-isoleucine zwitterion <=> (S)-3-methyl-2-oxovalerate + L-glutamate in the intracellular. L-Isoleucine:2-oxoglutarate aminotransferase (EC 2.6.1.42, 2.6.1.67), encoded by Srot_1051 or MetaCyc_GHEU_1075_MONOMER.
- 4-methyl-2-oxopentanoate + L-glutamate <=> L-leucine zwitterion + 2-oxoglutarate in the intracellular. L-Leucine:2-oxoglutarate aminotransferase (EC 2.6.1.42, 2.6.1.6, 2.6.1.67), encoded by Srot_1051 or MetaCyc_GHEU_1075_MONOMER.

Subsystem: Glucosinolate biosynthesis